One subsystem of Shewanella_baltica_S15_bc12_testmultiplegenomes (TheMEMOLab/SalmonMicrobialGenomeAtlas_SMGA), a genome-scale metabolic model of Shewanella baltica: 22 reactions and 19 genes.

1. Deoxyribokinase, EC 2.7.1.15
   ATP + 2-deoxy-D-ribose => 2-deoxy-D-ribose 5-phosphate(2-) + ADP + H+  (cytosol)
   Genes: Shewanella_baltica_S15_bc12__testmultiplegenomes.RAST.CDS.719 or Shewanella_baltica_S15_bc12__testmultiplegenomes.RAST.CDS.718 or Shewanella_baltica_S15_bc12__testmultiplegenomes.RAST.CDS.354

2. 2-Deoxy-D-ribose-5-phosphate acetaldehyde-lyase
   2-deoxy-D-ribose 5-phosphate(2-) <=> Acetaldehyde + Glyceraldehyde 3-phosphate  (cytosol)
   Genes: Shewanella_baltica_S15_bc12__testmultiplegenomes.RAST.CDS.1091

3. 2-dehydro-3-deoxy-D-gluconate-6-phosphate
   2-Dehydro-3-deoxy-D-gluconate 6-phosphate <=> Glyceraldehyde 3-phosphate + Pyruvate  (cytosol)
   Genes: Shewanella_baltica_S15_bc12__testmultiplegenomes.RAST.CDS.2159

4. Transaldolase, EC 2.2.1.2
   Glyceraldehyde 3-phosphate + Sedoheptulose 7-phosphate <=> D-Erythrose 4-phosphate + D-Fructose 6-phosphate  (cytosol)
   Genes: Shewanella_baltica_S15_bc12__testmultiplegenomes.RAST.CDS.3398

5. Sedoheptulose 1,7-bisphosphate D-glyceraldehyde-3-phosphate-lyase, EC 4.1.2, 4.1.2.13
   Sedoheptulose 1,7-bisphosphate <=> Dihydroxyacetone phosphate + D-Erythrose 4-phosphate  (cytosol)
   Genes: Shewanella_baltica_S15_bc12__testmultiplegenomes.RAST.CDS.849

6. Transketolase, EC 2.2.1.1
   D-Erythrose 4-phosphate + D-xylulose 5-phosphate(2-) <=> D-Fructose 6-phosphate + Glyceraldehyde 3-phosphate  (cytosol)
   Genes: Shewanella_baltica_S15_bc12__testmultiplegenomes.RAST.CDS.846

7. Transketolase, EC 2.2.1.1
   alpha-D-Ribose 5-phosphate + D-xylulose 5-phosphate(2-) <=> Glyceraldehyde 3-phosphate + Sedoheptulose 7-phosphate  (cytosol)
   Genes: Shewanella_baltica_S15_bc12__testmultiplegenomes.RAST.CDS.846

8. 2-Deoxy-D-Ribose 1-Phosphate 1, 5-Phosphomutase Ec:5.4.2.7
   2-Deoxy-D-ribose 1-phosphate <=> 2-deoxy-D-ribose 5-phosphate(2-)  (cytosol)
   Genes: Shewanella_baltica_S15_bc12__testmultiplegenomes.RAST.CDS.1093

9. Glucose 6-Phosphate Dehydrogenase, EC 1.1.1.363, 1.1.1.49
   D-Glucose 6-phosphate + NADP+ <=> 6-phospho-D-glucono-1,5-lactone + H+ + NADPH  (cytosol)
   Genes: Shewanella_baltica_S15_bc12__testmultiplegenomes.RAST.CDS.2156

10. 6-Phosphogluconolactonase, EC 3.1.1.31
   6-phospho-D-glucono-1,5-lactone + H2O => 6-Phospho-D-gluconate + H+  (cytosol)
   Genes: Shewanella_baltica_S15_bc12__testmultiplegenomes.RAST.CDS.2157

11. 6-phosphogluconate dehydratase, EC 4.2.1.12
   6-Phospho-D-gluconate => 2-Dehydro-3-deoxy-D-gluconate 6-phosphate + H2O  (cytosol)
   Genes: Shewanella_baltica_S15_bc12__testmultiplegenomes.RAST.CDS.2158

12. Phosphogluconate Dehydrogenase, EC 1.1.1.351, 1.1.1.44
   6-Phospho-D-gluconate + NADP+ => CO2 + NADPH + D-ribulose 5-phosphate(2-)  (cytosol)
   Genes: Shewanella_baltica_S15_bc12__testmultiplegenomes.RAST.CDS.2996 or Shewanella_baltica_S15_bc12__testmultiplegenomes.RAST.CDS.2996

13. Ribulose 5-Phosphate 3-Epimerase, EC 5.1.3.1
   D-ribulose 5-phosphate(2-) <=> D-xylulose 5-phosphate(2-)  (cytosol)
   Genes: Shewanella_baltica_S15_bc12__testmultiplegenomes.RAST.CDS.265

14. D-Xylulose 5-phosphate D-glyceraldehyde-3-phosphate-lyase
   phosphate + D-xylulose 5-phosphate(2-) => Acetyl phosphate + Glyceraldehyde 3-phosphate + H2O  (cytosol)
   Genes: Shewanella_baltica_S15_bc12__testmultiplegenomes.RAST.CDS.3396

15. Ribose-5-Phosphate Isomerase, EC 5.3.1.6
   alpha-D-Ribose 5-phosphate <=> D-ribulose 5-phosphate(2-)  (cytosol)
   Genes: Shewanella_baltica_S15_bc12__testmultiplegenomes.RAST.CDS.1012

16. phosphogluconate dehydrogenase, NAD-dependent
   6-Phospho-D-gluconate + NAD+ => CO2 + NADH + D-ribulose 5-phosphate(2-)  (cytosol)
   Genes: Shewanella_baltica_S15_bc12__testmultiplegenomes.RAST.CDS.2996

17. gluconokinase, EC 2.7.1.12
   ATP + D-gluconate => 6-Phospho-D-gluconate + ADP + H+  (cytosol)
   Genes: Shewanella_baltica_S15_bc12__testmultiplegenomes.RAST.CDS.287

18. Phosphopentomutase, EC 5.4.2, 5.4.2.2, 5.4.2.7
   alpha-D-Ribose 1-phosphate <=> alpha-D-Ribose 5-phosphate  (cytosol)
   Genes: Shewanella_baltica_S15_bc12__testmultiplegenomes.RAST.CDS.1093

19. Phosphoribosylpyrophosphate Synthetase, EC 2.7.6.1
   ATP + alpha-D-Ribose 5-phosphate <=> AMP + H+ + 5-Phospho-alpha-D-ribose 1-diphosphate  (cytosol)
   Genes: Shewanella_baltica_S15_bc12__testmultiplegenomes.RAST.CDS.753

20. Ribokinase, EC 2.7.1.15
   ATP + D-ribose => ADP + H+ + alpha-D-Ribose 5-phosphate  (cytosol)
   Genes: Shewanella_baltica_S15_bc12__testmultiplegenomes.RAST.CDS.354 or Shewanella_baltica_S15_bc12__testmultiplegenomes.RAST.CDS.719 or Shewanella_baltica_S15_bc12__testmultiplegenomes.RAST.CDS.718

21. D-Ribulokinase
   ATP + D-ribulose => ADP + H+ + D-ribulose 5-phosphate(2-)  (cytosol)
   Genes: Shewanella_baltica_S15_bc12__testmultiplegenomes.RAST.CDS.2271

22. L-ribulokinase (L-ribulose), EC 2.7.1.16
   ATP + L-Ribulose => ADP + H+ + L-Ribulose 5-phosphate  (cytosol)
   Genes: Shewanella_baltica_S15_bc12__testmultiplegenomes.RAST.CDS.2271

Genes: Shewanella_baltica_S15_bc12__testmultiplegenomes.RAST.CDS.719, Shewanella_baltica_S15_bc12__testmultiplegenomes.RAST.CDS.718, Shewanella_baltica_S15_bc12__testmultiplegenomes.RAST.CDS.354, Shewanella_baltica_S15_bc12__testmultiplegenomes.RAST.CDS.1091, Shewanella_baltica_S15_bc12__testmultiplegenomes.RAST.CDS.2159, Shewanella_baltica_S15_bc12__testmultiplegenomes.RAST.CDS.2158, Shewanella_baltica_S15_bc12__testmultiplegenomes.RAST.CDS.849, Shewanella_baltica_S15_bc12__testmultiplegenomes.RAST.CDS.2156, Shewanella_baltica_S15_bc12__testmultiplegenomes.RAST.CDS.2996, Shewanella_baltica_S15_bc12__testmultiplegenomes.RAST.CDS.287, Shewanella_baltica_S15_bc12__testmultiplegenomes.RAST.CDS.2157, Shewanella_baltica_S15_bc12__testmultiplegenomes.RAST.CDS.1093, Shewanella_baltica_S15_bc12__testmultiplegenomes.RAST.CDS.753, Shewanella_baltica_S15_bc12__testmultiplegenomes.RAST.CDS.2271, Shewanella_baltica_S15_bc12__testmultiplegenomes.RAST.CDS.265, Shewanella_baltica_S15_bc12__testmultiplegenomes.RAST.CDS.1012, Shewanella_baltica_S15_bc12__testmultiplegenomes.RAST.CDS.3398, Shewanella_baltica_S15_bc12__testmultiplegenomes.RAST.CDS.846, Shewanella_baltica_S15_bc12__testmultiplegenomes.RAST.CDS.3396

Subsystem: Pentose phosphate pathway